One subsystem of AGORA 1.03 Campylobacter jejuni jejuni 81-176, a genome-scale metabolic model of Campylobacter jejuni jejuni 81-176: 22 reactions and 21 genes.

1. pyruvate carboxylase, EC 6.4.1.1
   ATP + Bicarbonate + pyruvate => ADP + H+ + Oxaloacetate + phosphate  (cytosol)
   Genes: 6666666.58933.peg.1051 or 6666666.58933.peg.941

2. citrate synthase, EC 2.3.3.1, 2.3.3.16, 2.3.3.3
   Acetyl-CoA + H2O + Oxaloacetate => Citrate + CoA + H+  (cytosol)

3. Aconitase, EC 4.2.1.3
   Citrate <=> Isocitrate  (cytosol)
   Genes: 6666666.58933.peg.854

4. aconitase (half-reaction B, Isocitrate hydro-lyase), EC 4.2.1.3
   cis-Aconitate + H2O <=> Isocitrate  (cytosol)
   Genes: 6666666.58933.peg.854

5. Isocitrate Dehydrogenase (NADP)
   Isocitrate + NADP+ => 2-Oxoglutarate + CO2 + NADPH  (cytosol)
   Genes: 6666666.58933.peg.564

6. 2-oxoglutarate synthase (rev)
   CO2 + Reduced ferredoxin + Succinyl-CoA <=> 2-Oxoglutarate + CoA + Oxidized ferredoxin + H+  (cytosol)
   Genes: 6666666.58933.peg.569 and 6666666.58933.peg.570 and 6666666.58933.peg.571

7. aconitase (half-reaction A, Citrate hydro-lyase), EC 4.2.1.3
   Citrate <=> cis-Aconitate + H2O  (cytosol)
   Genes: 6666666.58933.peg.854

8. Oxaloacetate synthase, reversible
   Citrate + CoA + H+ <=> Acetyl-CoA + H2O + Oxaloacetate  (cytosol)
   Genes: 6666666.58933.peg.1656

9. Malate Dehydrogenase, EC 1.1.1.299, 1.1.1.37
   (S)-malate(2-) + NAD+ <=> H+ + NADH + Oxaloacetate  (cytosol)
   Genes: 6666666.58933.peg.565

10. phosphoenolpyruvate carboxykinase
   ATP + Oxaloacetate <=> ADP + CO2 + Phosphoenolpyruvate  (cytosol)
   Genes: 6666666.58933.peg.940

11. succinate dehyrdogenase
   FADH2 + Ubiquinone-8 <=> FAD + Ubiquinol-8  (cytosol)
   Genes: (6666666.58933.peg.454 or 6666666.58933.peg.479) and (6666666.58933.peg.478 or 6666666.58933.peg.453)

12. fumarate reductase
   Fumarate + Menaquinol 8 => Menaquinone 8 + Succinate  (cytosol)
   Genes: ((6666666.58933.peg.454 or 6666666.58933.peg.479) and (6666666.58933.peg.478 or 6666666.58933.peg.453)) or (6666666.58933.peg.478 or 6666666.58933.peg.453)

13. Malate dehydrogenase (menaquinone 8 as acceptor)
   (S)-malate(2-) + Menaquinone 8 => Menaquinol 8 + Oxaloacetate  (cytosol)
   Genes: 6666666.58933.peg.437

14. succinate dehydrogenase (irreversible) (menaquinone8)
   Menaquinone 8 + Succinate => Fumarate + Menaquinol 8  (cytosol)
   Genes: (6666666.58933.peg.452 and 6666666.58933.peg.453 and 6666666.58933.peg.454) or (6666666.58933.peg.478 and 6666666.58933.peg.479 and 6666666.58933.peg.480)

15. fumarate reductase, EC 1.3.99.1
   2-Demethylmenaquinol 8 + Fumarate => 2-Demethylmenaquinone 8 + Succinate  (cytosol)
   Genes: ((6666666.58933.peg.454 or 6666666.58933.peg.479) and (6666666.58933.peg.478 or 6666666.58933.peg.453)) or (6666666.58933.peg.478 or 6666666.58933.peg.453)

16. succinate dehydrogenase, EC 1.3.5.1
   FAD + Succinate <=> FADH2 + Fumarate  (cytosol)
   Genes: (6666666.58933.peg.454 or 6666666.58933.peg.479) and (6666666.58933.peg.478 or 6666666.58933.peg.453)

17. fumarate reductase
   Fumarate + Ubiquinol-8 => Ubiquinone-8 + Succinate  (cytosol)

18. succinate dehydrogenase (irreversible)
   Ubiquinone-8 + Succinate => Fumarate + Ubiquinol-8  (cytosol)
   Genes: ((6666666.58933.peg.454 or 6666666.58933.peg.479) and (6666666.58933.peg.478 or 6666666.58933.peg.453)) or (6666666.58933.peg.478 or 6666666.58933.peg.453)

19. Fumarase, EC 4.2.1.2
   Fumarate + H2O <=> (S)-malate(2-)  (cytosol)
   Genes: 354242.17.peg.1412 or 354242.17.peg.1413

20. (S)-Malate:FAD oxidoreductase, irreversible
   FAD + (S)-malate(2-) => FADH2 + Oxaloacetate  (cytosol)
   Genes: 6666666.58933.peg.437

21. Malate dehydrogenase (ubiquinone 8 as acceptor)
   (S)-malate(2-) + Ubiquinone-8 => Oxaloacetate + Ubiquinol-8  (cytosol)
   Genes: 6666666.58933.peg.437

22. succinyl-CoA synthetase (ADP-forming), EC 6.2.1.5
   ATP + CoA + Succinate <=> ADP + phosphate + Succinyl-CoA  (cytosol)
   Genes: 6666666.58933.peg.566 and 6666666.58933.peg.567

Subsystem: Citric acid cycle